One subsystem of AGORA2 Staphylococcus aureus M1481, a genome-scale metabolic model of Staphylococcus aureus M1481, version 2.01: 13 reactions and 16 genes.

1. N-Acetylneuraminate lyase, EC 4.1.3.3
   N-acetylneuraminate -> N-acetyl-D-mannosamine + Pyruvate  (cytosol)
   Genes: UEA_RS16495
   Rhea 23299; KEGG R01811; MetaNetX MNXR95296

2. N-Acetyl-D-Mannosamine Kinase, EC 2.7.1.60
   N-acetyl-D-mannosamine + ATP -> N-acetyl-D-mannosamine 6-phosphate(2-) + ADP + H+  (cytosol)
   Genes: UEA_RS16500
   Rhea 25256; KEGG R02705; MetaNetX MNXR95805

3. N-acetylmannosamine 6-phosphate epimerase, EC 5.1.3.9
   N-acetyl-D-mannosamine 6-phosphate(2-) <-> N-acetyl-D-glucosamine 6-phosphate(2-)  (cytosol)
   Genes: UEA_RS16510
   MetaNetX MNXR81674

4. N-Acetylglucosamine-6-Phosphate Deacetylase, EC 3.5.1.25
   N-acetyl-D-glucosamine 6-phosphate(2-) + H2O -> Acetate + D-Glucosamine 6-phosphate  (cytosol)
   Genes: UEA_RS05025
   Rhea 22939; KEGG R02059; MetaNetX MNXR95528

5. Glucosamine-6-Phosphate Deaminase, EC 3.5.99.6
   D-Glucosamine 6-phosphate + H2O -> D-Fructose 6-phosphate + Ammonium  (cytosol)
   Genes: UEA_RS04375
   Rhea 12175; KEGG R00765; MetaNetX MNXR99905

6. Glutamine-Fructose-6-Phosphate Transaminase, EC 2.6.1.16
   D-Fructose 6-phosphate + L-glutamine -> D-Glucosamine 6-phosphate + L-glutamate  (cytosol)
   Genes: 1158497.3.1624.peg
   MetaNetX MNXR100107

7. UDP-N-acetyl-D-glucosamine 2-epimerase (Hydrolysis), EC 3.2.1.183, 5.1.3.14, 5.1.3.7
   H2O + UDP-N-acetyl-alpha-D-glucosamine(2-) <-> N-acetyl-D-mannosamine + H+ + UDP  (cytosol)
   Genes: UEA_RS15765 or UEA_RS15720 or UEA_RS12050
   KEGG R00414; MetaNetX MNXR105025

8. UDP-N-Acetylglucosamine Diphosphorylase, EC 2.7.7.23
   N-Acetyl-D-glucosamine 1-phosphate + H+ + UTP -> Diphosphate + UDP-N-acetyl-alpha-D-glucosamine(2-)  (cytosol)
   Genes: 1158497.3.2645_5_4.peg
   MetaNetX MNXR105033

9. UDP-N-acetylglucosamine 2-epimerase, EC 5.1.3.14
   UDP-N-acetyl-alpha-D-glucosamine(2-) <-> UDP-N-acetyl-D-mannosamine  (cytosol)
   Genes: UEA_RS12050 or UEA_RS15720 or UEA_RS15765
   MetaNetX MNXR55976

10. beta-1,4-N-acetylmannosaminyltransferase, EC 2.4.1.187
   UDP-N-acetyl-D-mannosamine + Undecaprenyl diphospho N-acetyl-glucosamine <-> N-Acetyl-beta-D-mannosaminyl-1,4-N-acetyl-D- glucosaminyldiphosphoundecaprenol + H+ + UDP  (cytosol)
   Genes: UEA_RS04700
   MetaNetX MNXR71097

11. UDP-N-acetyl-D-mannosamine oxidoreductase, EC 1.1.1.336
   H2O + 2 NAD+ + UDP-N-acetyl-D-mannosamine -> 3 H+ + 2 NADH + UDP-N-acetyl-D-mannosaminouronate  (cytosol)
   Genes: UEA_RS15760
   MetaNetX MNXR55975

12. UDP-N-Acetylglucosamine 4-Epimerase, EC 5.1.3.7
   UDP-N-acetyl-alpha-D-glucosamine(2-) <-> UDP-N-acetyl-D-galactosamine(2-)  (cytosol)
   Genes: UEA_RS15755 or UEA_RS15580
   MetaNetX MNXR55978

13. UDP-N-acetylglucosamine 1-carboxyvinyltransferase (EC 2.5.1.7)
   Phosphoenolpyruvate + UDP-N-acetyl-alpha-D-glucosamine(2-) <-> phosphate + UDP-N-acetyl-3-O-(1-carboxyvinyl)-D-glucosamine  (cytosol)
   Genes: UEA_RS12115 or UEA_RS11995
   MetaNetX MNXR55980

Subsystem: Aminosugar metabolism